One subsystem of AGORA2 Streptococcus agalactiae STIR CD 22, a genome-scale metabolic model of Streptococcus agalactiae STIR CD 22, version 2.01: 23 reactions and 38 genes.

reaction | equation | compartment | EC | gene rule | PMID
aldehyde dehydrogenase (aminoacetaldehyde, nad[c]) | Aminoacetaldehyde + H2O + NAD+ <-> Glycine + 2 H+ + NADH | cytosol | 1.2.1.3 | WP_000323650.1 | -
acetate kinase | Acetate + ATP <-> Acetyl phosphate + ADP | cytosol | 2.7.2.1 | WP_000047534.1 or SAG0126_RS112875 | -
phosphotransacetylase | Acetyl-CoA + phosphate <-> Acetyl phosphate + CoA | cytosol | 2.3.1.8 | WP_032455489.1 or SAG0126_RS116515 | -
acetoin dehydrogenase | (R)-Acetoin + NAD+ -> Diacetyl + H+ + NADH | cytosol | 1.1.1.5 | SAG0126_RS116250 | -
(R)-Acetoin racemase | (R)-Acetoin <-> (S)-Acetoin | cytosol | - | SAG0126_RS116555 or SAG0126_RS116755 or WP_000106178.1 | -
alcohol dehydrogenase (glycerol) | D-Glyceraldehyde + H+ + NADH <-> Glycerol + NAD+ | cytosol | 1.1.1.1 | SAG0126_RS117570 or QOR44_RS07990 or SAG0126_RS117565 | -
S lactate acetaldehyde lyase formate forming | L-lactate -> Acetaldehyde + Formate | cytosol | - | SAG0126_RS115205 | -
acetaldehyde dehydrogenase (acetylating) | Acetaldehyde + CoA + NAD+ <-> Acetyl-CoA + H+ + NADH | cytosol | 1.2.1.10 | SAG0126_RS117570 | -
Acetyl-CoA:carbon-dioxide ligase (ADP-forming) | Acetyl-CoA + Carboxybiotin-carboxyl-carrier protein -> Holocarboxylase (biotin covalent bound to Lys residue of apoC) + Malonyl-CoA | cytosol | 6.4.1.2 | SAG0126_RS121040 and SAG0126_RS121035 | -
L-Lactate dehydrogenase, irreversible | 2 Ferricytochrome c + L-lactate -> 2 Ferrocytochrome C + 2 H+ + Pyruvate | cytosol | - | SAG0126_RS117350 or SAG0126_RS118450 or WP_000197055.1 or QOR44_RS04470 | -
2-aceto-2-hydroxybutanoate synthase | 2-Oxobutanoate + H+ + Pyruvate -> (S)-2-Aceto-2-hydroxybutanoate + CO2 | cytosol | 2.2.1.6 | alsS | -
D-Lactate Dehydrogenase | D-lactate + NAD+ <-> H+ + NADH + Pyruvate | cytosol | 1.1.1.28 | SAG0126_RS118930 or SAG0126_RS118930 | -
pyruvate formate lyase | CoA + Pyruvate -> Acetyl-CoA + Formate | cytosol | 2.3.1.54 | (SAG0126_RS120905 or SAG0126_RS118825) or (SAG0126_RS112275 or SAG0126_RS120875) | -
L-Lactate dehydrogenase (ubiquinone) | L-lactate + Ubiquinone-8 -> Pyruvate + Ubiquinol-8 | cytosol | 1.1.2.3 | QOR44_RS04470 or SAG0126_RS118450 or WP_000197055.1 or SAG0126_RS117350 | -
L-Lactate dehydrogenase (menaquinone) | L-lactate + Menaquinone 8 -> Menaquinol 8 + Pyruvate | cytosol | 1.1.2.3 | QOR44_RS04470 or SAG0126_RS118450 or WP_000197055.1 or SAG0126_RS117350 | -
Malic Enzyme (NADP) | L-malate + NADP+ -> CO2 + NADPH + Pyruvate | cytosol | 1.1.1.40 | SAG0126_RS113170 | -
phosphoenolpyruvate carboxylase, reversible | H+ + Oxaloacetate + phosphate <-> CO2 + H2O + Phosphoenolpyruvate | cytosol | 4.1.1.31 | WP_000019270.1 or SAG0126_RS113715 | -
Dihydroxyacetone phosphotransferase | glycerone + Phosphoenolpyruvate -> Dihydroxyacetone phosphate + Pyruvate | cytosol | 2.7.1.121 | SAG0126_RS119320 or SAG0126_RS119320 or SAG0126_RS119325 or SAG0126_RS119330 | -
Pyrophosphate:acetate phosphotransferase | Acetate + Diphosphate -> Acetyl phosphate + phosphate | cytosol | - | arcC or SAG0126_RS115550 or SAG0126_RS115845 or WP_000237846.1 | -
D-Lactate dehydrogenase irreversible | 2 Ferricytochrome c + D-lactate -> 2 Ferrocytochrome C + 2 H+ + Pyruvate | cytosol | 1.1.2.4, 1.1.2.5 | SAG0126_RS118930 | -
Hydroxyacylglutathione Hydrolase | H2O + (R)-S-lactoylglutathionate(1-) -> Reduced glutathione + H+ + D-lactate | cytosol | 3.1.2.6 | SAG0126_RS116255 | -
Lactoylglutathione Lyase | Reduced glutathione + methylglyoxal -> (R)-S-lactoylglutathionate(1-) | cytosol | 4.4.1.5 | SAG0126_RS115400 or gloA | -
D-lactate dehydrogenase | D-lactate + Ubiquinone-8 -> Pyruvate + Ubiquinol-8 | cytosol | 1.1.2.4 | SAG0126_RS118930 | -

Subsystem: Pyruvate metabolism